AGORA2 Escherichia coli P0301867 7: Pyrimidine catabolism
Organism: Escherichia coli P0301867 7
12 reactions and 7 genes.

1. Cytosine Deaminase (CSND), EC 3.5.4.1
   cytosine + H2O + H+ => Ammonium + uracil  (cytosol)
   Genes: ECP03018677_RS02055

2. Pyrimidine-Nucleoside Phosphorylase (Uracil) (PYNP2r), EC 2.4.2.2, 2.4.2.3
   phosphate + Uridine <=> alpha-D-Ribose 1-phosphate + uracil  (cytosol)
   Genes: ECP03018677_RS21425

3. DUTP Diphosphatase (DUTPDP), EC 3.6.1.-, 3.6.1.23, 3.6.1.9
   dUTP + H2O => dUMP + H+ + Diphosphate  (cytosol)
   Genes: ECP03018677_RS20310

4. 5-Nucleotidase (dUMP) (NTD1), EC 3.1.3.5, 3.1.3.89
   dUMP + H2O => Deoxyuridine + phosphate  (cytosol)
   Genes: ECP03018677_RS02765 or ECP03018677_RS15095

5. 5-Methylcytosine aminohydrolase (MCSNAH1r), EC 3.5.4.1
   5-Methylcytosine + H2O + H+ => Ammonium + Thymine  (cytosol)
   Genes: ECP03018677_RS02055

6. Thymidine Phosphorylase (TMDPP), EC 2.4.2.2, 2.4.2.4
   phosphate + Thymidine <=> 2-Deoxy-D-ribose 1-phosphate + Thymine  (cytosol)
   Genes: ECP03018677_RS00205

7. 5-Nucleotidase (UMP) (NTD2), EC 3.1.3.5
   H2O + UMP => phosphate + Uridine  (cytosol)
   Genes: ECP03018677_RS02765

8. 5-Nucleotidase (dCMP) (NTD3), EC 3.1.3.5, 3.1.3.89
   dCMP + H2O => Deoxycytidine + phosphate  (cytosol)
   Genes: ECP03018677_RS02765

9. Deoxycytidine Deaminase (DCYTD), EC 3.5.4.5
   Deoxycytidine + H2O + H+ => Deoxyuridine + Ammonium  (cytosol)
   Genes: ECP03018677_RS12125

10. 5-Nucleotidase (CMP) (NTD4), EC 3.1.3.5, 3.1.3.91
   CMP + H2O => Cytidine + phosphate  (cytosol)
   Genes: ECP03018677_RS02765

11. Cytidine Deaminase (CYTD), EC 3.5.4.5
   Cytidine + H2O + H+ => Ammonium + Uridine  (cytosol)
   Genes: ECP03018677_RS12125

12. 5-Nucleotidase (dTMP) (NTD5), EC 3.1.3.35, 3.1.3.5, 3.1.3.89
   dTMP + H2O => phosphate + Thymidine  (cytosol)
   Genes: ECP03018677_RS02765